Nucleotide interconversion in Propionibacterium acnes KPA171202
Subsystem of AGORA2 Propionibacterium acnes KPA171202, a genome-scale metabolic model of Propionibacterium acnes KPA171202, version 2.01. It holds 68 reactions and 34 genes.
Reactions are grouped by the subsystem they have in other AGORA2 strains.

reaction | equation | compartment | EC | gene rule | PMID
2,3-Cyclic UMP 3-nucleotidohydrolase | 2,3-cyclic UMP(1-) + H2O -> 3-UMP(2-) + H+ | cytoplasm | 3.1.4.16 | g.580.peg.1773 | -
2,3-Cyclic CMP 3-nucleotidohydrolase | 2,3-Cyclic CMP + H2O -> 3-cmp + H+ | cytoplasm | 3.1.4.16 | g.580.peg.1773 | -
2,3-Cyclic AMP 3-nucleotidohydrolase | 2,3-Cyclic AMP + H2O -> 3-AMP(2-) + H+ | cytoplasm | 3.1.4.16 | g.580.peg.1773 | -
2,3-Cyclic GMP 3-nucleotidohydrolase | 2,3-Cyclic GMP + H2O -> 3-GMP + H+ | cytoplasm | 3.1.4.16 | g.580.peg.1773 | -
deoxycytidine kinase | ATP + Deoxycytidine <-> ADP + dCMP + H+ | cytoplasm | 2.7.1.74 | - | -
Cytidylate Kinase (dCMP) | ATP + dCMP <-> ADP + dCDP | cytoplasm | 2.7.4.13, 2.7.4.14, 2.7.4.25 | g.580.peg.56 | -
adenylate kinase (dCTP) | AMP + dCTP <-> ADP + dCDP | cytoplasm | - | 267747.3.1891_17.peg | -
Nucleoside-Diphosphate Kinase (ATP:dCDP) | ATP + dCDP <-> ADP + dCTP | cytoplasm | 2.7.4.6 | g.580.peg.2364 | -
Adenylate Kinase | AMP + ATP <-> 2 ADP | cytoplasm | 2.7.4.3 | 267747.3.1891_17.peg | -
Adentylate Kinase (GTP) | AMP + GTP <-> ADP + GDP | cytoplasm | 2.7.4.10, 2.7.4.4 | 267747.3.1891_17.peg | -
Adenylate Cyclase | ATP -> 3,5-cyclic AMP(1-) + Diphosphate | cytoplasm | 4.6.1.1 | g.580.peg.1998 or g.580.peg.1998 | -
ADPribose Diphosphatase | ADPribose + H2O -> AMP + 2 H+ + alpha-D-Ribose 5-phosphate | cytoplasm | 3.6.1.13 | g.580.peg.737 | -
Adenylosuccinate Synthase | L-aspartate + GTP + IMP -> N6-(1,2-Dicarboxyethyl)-AMP + GDP + 2 H+ + phosphate | cytoplasm | 6.3.4.4 | 267747.3.2044.peg | -
3, 5-Bisphosphate Nucleotidase | H2O + adenosine 3,5-bismonophosphate(4-) -> AMP + phosphate | cytoplasm | 3.1.3.7, 3.1.3.97 | - | -
Cytidylate Kinase (CMP) | ATP + CMP <-> ADP + CDP | cytoplasm | 2.7.4.14, 2.7.4.25 | g.580.peg.56 | -
adenylate kinase (CTP) | AMP + CTP <-> ADP + CDP | cytoplasm | - | 267747.3.1891_17.peg | -
Nucleoside-Diphosphate Kinase (ATP:CDP) | ATP + CDP <-> ADP + CTP | cytoplasm | 2.7.4.6 | g.580.peg.2364 | -
ribonucleoside-triphosphate reductase (CTP) | CTP + Reduced thioredoxin -> dCTP + H2O + Oxidized thioredoxin | cytoplasm | 1.17.4.2 | g.580.peg.1120 | -
Ribonucleoside-Diphosphate Reductase (CDP) | CDP + Reduced thioredoxin -> dCDP + H2O + Oxidized thioredoxin | cytoplasm | 1.17.4.1 | g.580.peg.1359 or g.580.peg.1300 | -
Deoxyguanylate Kinase (dGMP:ATP) | ATP + dGMP <-> ADP + dGDP | cytoplasm | 2.7.4.12, 2.7.4.13, 2.7.4.8 | g.580.peg.965 or g.580.peg.965 | -
adenylate kinase (dGTP) | AMP + dGTP <-> ADP + dGDP | cytoplasm | - | 267747.3.1891_17.peg | -
Nucleoside-Diphosphate Kinase (ATP:dGDP) | ATP + dGDP <-> ADP + dGTP | cytoplasm | 2.7.4.6 | g.580.peg.2364 | -
Nucleoside triphosphate tripolyhydrolase | dGTP + H2O -> Deoxyguanosine + triphosphate(5-) | cytoplasm | 3.1.5.1 | g.580.peg.2079 | -
adenylate kinase (Inorganic triphosphate) | AMP + triphosphate(5-) <-> ADP + Diphosphate | cytoplasm | 2.7.4.3 | g.580.peg.651 | -
Deoxyuridine Kinase (ATP:Deoxyuridine) | ATP + Deoxyuridine -> ADP + dUMP + H+ | cytoplasm | 2.7.1.145, 2.7.1.21 | g.580.peg.672 | -
Thymidylate Synthase | dUMP + 5,10-Methylenetetrahydrofolate -> 7,8-Dihydrofolate + dTMP | cytoplasm | 2.1.1.45 | 267747.3.1722_20.peg | -
DTMP Kinase | ATP + dTMP -> ADP + dTDP | cytoplasm | 2.7.4.12, 2.7.4.13, 2.7.4.9 | g.580.peg.1236 | -
adenylate kinase (dTTP) | AMP + dTTP <-> ADP + dTDP | cytoplasm | - | 267747.3.1891_17.peg | -
Nucleoside-Diphosphate Kinase (ATP:dTDP) | ATP + dTDP <-> ADP + dTTP | cytoplasm | 2.7.4.6 | g.580.peg.2364 | -
ATP:dUMP Phosphotransferase | ATP + dUMP <-> ADP + dUDP | cytoplasm | 3.2.1.18 | g.580.peg.965 | -
adenylate kinase (dUTP) | AMP + dUTP <-> ADP + dUDP | cytoplasm | - | 267747.3.1891_17.peg | -
Nucleoside-Diphosphate Kinase (ATP:dUDP) | ATP + dUDP <-> ADP + dUTP | cytoplasm | 2.7.4.6 | g.580.peg.2364 | -
Deoxyuridine Phosphorylase | Deoxyuridine + phosphate <-> 2-Deoxy-D-ribose 1-phosphate + uracil | cytoplasm | 2.4.2.1, 2.4.2.2, 2.4.2.3, 2.4.2.4 | g.580.peg.868 or g.580.peg.883 | -
IMP Dehydrogenase | H2O + IMP + NAD+ -> H+ + NADH + Xanthosine 5-phosphate | cytoplasm | 1.1.1.205 | 267747.3.1821_19.peg | -
GMP Synthase | ATP + L-glutamine + H2O + Xanthosine 5-phosphate -> AMP + L-glutamate + GMP + 2 H+ + Diphosphate | cytoplasm | 6.3.5.2 | 267747.3.1825_18.peg or 267747.3.1826_17.peg or 267747.3.743_17.peg | -
Guanylate Kinase (GMP:ATP) | ATP + GMP <-> ADP + GDP | cytoplasm | 2.7.4.8 | g.580.peg.965 or g.580.peg.965 | -
guanylate kinase (GMPdATP) | dATP + GMP <-> dADP + GDP | cytoplasm | 2.7.4.8 | g.580.peg.965 | -
adenylate kinase (dATP) | AMP + dATP <-> ADP + dADP | cytoplasm | - | 267747.3.1891_17.peg | -
Nucleoside-Diphosphate Kinase (ATP:dADP) | ATP + dADP <-> ADP + dATP | cytoplasm | 2.7.4.6 | g.580.peg.2364 | -
ATP:AMP Phosphotransferase Ec:2.7.4.11 | ATP + dAMP(2-) <-> ADP + dADP | cytoplasm | 2.7.4.11 | g.580.peg.651 or g.580.peg.452 | -
5-Nucleotidase (GMP) | GMP + H2O -> Guanosine + phosphate | cytoplasm | 3.1.3.5 | g.580.peg.1280 | -
Guanosine ribohydrolase | Guanosine + H2O -> Guanine + D-ribose | cytoplasm | 3.2.2.1 | g.580.peg.1707 | -
Guanosine Aminohydrolase | Guanosine + H2O + H+ <-> Ammonium + xanthosine | cytoplasm | 3.5.4.15 | g.580.peg.702 | -
Purine-Nucleoside Phosphorylase (Xanthosine) | phosphate + xanthosine <-> alpha-D-Ribose 1-phosphate + Xanthine | cytoplasm | 2.4.2.-, 2.4.2.1 | g.580.peg.868 | -
Purine-Nucleoside Phosphorylase (Adenosine) | Adenosine + phosphate <-> Adenine + alpha-D-Ribose 1-phosphate | cytoplasm | 2.4.2.1 | g.580.peg.868 | -
Xanthosine hydrolase | H2O + xanthosine -> D-ribose + Xanthine | cytoplasm | 3.2.2.8 | g.580.peg.1707 | -
5-Nucleotidase (XMP) | H2O + Xanthosine 5-phosphate -> phosphate + xanthosine | cytoplasm | 3.1.3.5 | g.580.peg.1280 | -
Inosine hydrolase | H2O + Inosine -> Hypoxanthine + D-ribose | cytoplasm | 3.2.2.8 | g.580.peg.1707 | -
Nucleoside-Diphosphate Kinase (ATP:GDP) | ATP + GDP <-> ADP + GTP | cytoplasm | 2.7.4.6 | g.580.peg.2364 | -
Nucleoside-Diphosphate Kinase (ATP:UDP) | ATP + UDP <-> ADP + UTP | cytoplasm | 2.7.4.6 | 267747.3.859_16.peg | -
CTP Synthase (NH3) | ATP + Ammonium + UTP -> ADP + CTP + 2 H+ + phosphate | cytoplasm | 6.3.4.2 | g.580.peg.112 or g.580.peg.1637 | -
ribonucleoside-triphosphate reductase (UTP) | Reduced thioredoxin + UTP -> dUTP + H2O + Oxidized thioredoxin | cytoplasm | 1.17.4.2 | g.580.peg.1120 | -
Uridine triphosphate:AMP phosphotransferase | AMP + UTP <-> ADP + UDP | cytoplasm | 2.7.4.10 | 267747.3.1891_17.peg | -
5-Nucleotidase (dAMP) | dAMP(2-) + H2O -> 2-deoxyadenosine + phosphate | cytoplasm | 3.1.3.5, 3.1.3.89 | g.580.peg.1280 | -
Deoxyadenosine Deaminase | 2-deoxyadenosine + H2O + H+ -> Deoxyinosine + Ammonium | cytoplasm | 3.5.4.4 | g.580.peg.1057 | -
5-Nucleotidase (AMP) | AMP + H2O -> Adenosine + phosphate | cytoplasm | 3.1.3.5 | g.580.peg.1280 | -
Adenosine Kinase | Adenosine + ATP -> ADP + AMP + H+ | cytoplasm | 2.7.1.20, 2.7.1.74 | g.580.peg.2279 | -
5-Nucleotidase (dGMP) | dGMP + H2O -> Deoxyguanosine + phosphate | cytoplasm | 3.1.3.5, 3.1.3.89 | g.580.peg.1280 | -
Ribonucleoside-Diphosphate Reductase (ADP) | ADP + Reduced thioredoxin -> dADP + H2O + Oxidized thioredoxin | cytoplasm | 1.17.4.1 | g.580.peg.1359 or g.580.peg.1300 | -
Ribonucleoside-Diphosphate Reductase (GDP) | GDP + Reduced thioredoxin -> dGDP + H2O + Oxidized thioredoxin | cytoplasm | 1.17.4.1 | g.580.peg.1359 or g.580.peg.1300 | -
Ribonucleoside-Diphosphate Reductase (UDP) | Reduced thioredoxin + UDP -> dUDP + H2O + Oxidized thioredoxin | cytoplasm | 1.17.4.1 | g.580.peg.1359 or g.580.peg.1300 | -
ribonucleoside-triphosphate reductase (ATP) | ATP + Reduced thioredoxin -> dATP + H2O + Oxidized thioredoxin | cytoplasm | 1.17.4.2 | g.580.peg.1120 | -
ribonucleoside-triphosphate reductase (GTP) | GTP + Reduced thioredoxin -> dGTP + H2O + Oxidized thioredoxin | cytoplasm | 1.17.4.2 | g.580.peg.1120 | -
Sulfate Adenylyltransferase | ATP + H+ + sulfate -> 5-adenylyl sulfate(2-) + Diphosphate | cytoplasm | 2.7.7.4 | 267747.3.540_11.peg or 267747.3.542_4.peg | -
Thymidine Kinase (ATP:Thymidine) | ATP + Thymidine -> ADP + dTMP + H+ | cytoplasm | 2.7.1.145, 2.7.1.21 | g.580.peg.672 | -
UMP Kinase | ATP + UMP <-> ADP + UDP | cytoplasm | 2.7.4.14, 2.7.4.22, 2.7.4.4 | 267747.1.peg.1501 | -
ITPcytidine 5-phosphotransferase | Cytidine + ITP(3-) -> CMP + H+ + IDP(3-) | cytoplasm | 2.7.4.14 | g.580.peg.56 | -
Nucleoside-Diphosphate Kinase (ATP:IDP) | ATP + IDP(3-) <-> ADP + ITP(3-) | cytoplasm | 2.7.4.6 | g.580.peg.2364 | -